One subsystem of Path2Models BMID000000140606, a genome-scale metabolic model of Actinobacillus pleuropneumoniae serotype 7 (strain AP76): 2 reactions and 3 genes.
The model assigns no subsystems; reactions are grouped by the KEGG pathway of their KEGG reaction, so a group may be only a fragment of its pathway. Arrows are two-way because the pipeline did not curate directions.

1. acetaldehyde:NAD+ oxidoreductase (CoA-acetylating), EC 1.2.1.10
   H(+) + NADH(2-) + acetyl-CoA(4-) <=> CoA + acetaldehyde + NAD(+)  (intracellular)
   Genes: APP7_1068 or MetaCyc_GJI0_2176_MONOMER or MetaCyc_GJI0_1090_MONOMER

2. 4-Oxalocrotonate carboxy-lyase, EC 4.1.1.77
   H(+) + (3E)-2-oxohex-3-enedioate <=> CO(2) + 2-Hydroxy-2,4-pentadienoate  (intracellular)

Genes: APP7_1068, MetaCyc_GJI0_2176_MONOMER, MetaCyc_GJI0_1090_MONOMER

Subsystem: Dioxin degradation